One subsystem of SRR9220351.asm1 (Gibbons-Lab/2021_microbiome_course_data), a genome-scale metabolic model of an organism or community that the file does not name: 17 reactions and 15 genes.
The model file names no subsystems; reactions are grouped by the subsystem or pathway that their identifiers have in BiGG, VMH, KEGG or MetaCyc, so a group may be only a fragment of its pathway.

1. 3-sulfino-alanine transaminase (irreversible), EC 2.6.1.1
   3-Sulfino-L-alanine + 2-Oxoglutarate + H+ ⇌ 3-Sulfinopyruvate + L-Glutamate  (cytosol)
   Genes: k141_142_15 or k141_9_29

2. Alanyl aminopeptidase (cys-gly), EC 3.4.11.1, 3.4.11.2, 3.4.11.23, 3.4.13.-, 3.4.13.18
   Cys Gly + H2O → L-Cysteine + Glycine  (cytosol)
   Genes: k141_133_30 or k141_171_21 or k141_33_5

3. Cysteine Desulfhydrase, EC 4.4.1.1, 4.4.1.28, 4.4.1.8
   L-Cysteine + H2O → Hydrogen sulfide + Ammonium + Pyruvate  (cytosol)
   Genes: k141_142_3 or k141_193_52 or k141_33_50

4. Cysteine synthase, EC 2.5.1.47, 2.5.1.65
   O-Acetyl-L-serine + Hydrogen sulfide → Acetate + L-Cysteine + H+  (cytosol)
   Genes: k141_142_4 or k141_43_49

5. Cysteine desulfurase
   L-Cysteine ⇌ L-Alanine + Sulfur  (cytosol)
   Genes: k141_33_5

6. Cysteine transaminase, EC 2.6.1.1, 2.6.1.3
   2-Oxoglutarate + L-Cysteine → L-Glutamate + Mercaptopyruvate  (cytosol)
   Genes: k141_142_15 or k141_9_29

7. Cysteine synthase, EC 2.5.1.47, 2.5.1.65
   O-Acetyl-L-serine + Hydrogen sulfide → Acetate + L-Cysteine + H+  (cytosol)
   Genes: k141_43_49

8. ASPA2
   3-Sulfino-L-alanine + 2-Oxoglutarate + H+ → 3-Sulfinopyruvate + L-Glutamate  (cytosol)
   Genes: k141_9_29

9. Sulfate adenyltransferase, EC 2.7.7.4
   ATP + GTP + H2O + Sulfate → Adenosine 5'-phosphosulfate + GDP + Phosphate + Diphosphate  (cytosol)
   Genes: k141_11_35

10. Adenylyl-sulfate kinase, EC 2.7.1.25
   Adenosine 5'-phosphosulfate + ATP → ADP + H+ + 3'-Phosphoadenylyl sulfate  (cytosol)
   Genes: k141_11_35

11. Phosphoadenylyl-sulfate reductase (thioredoxin), EC 1.8.4.8
   3'-Phosphoadenylyl sulfate + Reduced thioredoxin → 2 H+ + Adenosine 3',5'-bisphosphate + Sulfite + Oxidized thioredoxin  (cytosol)
   Genes: k141_106_48

12. 3',5'-bisphosphate nucleotidase, EC 3.1.3.7, 3.1.3.97
   H2O + Adenosine 3',5'-bisphosphate → AMP + Phosphate  (cytosol)
   Genes: k141_200_50

13. Sulfite reductase (NADPH2), EC 1.8.1.2
   5 H+ + 3 NADPH + Sulfite → 3 H2O + Hydrogen sulfide + 3 NADP+  (cytosol)
   Genes: k141_88_27

14. Serine O-acetyltransferase, EC 2.3.1.30
   Acetyl-CoA + L-Serine ⇌ O-Acetyl-L-serine + CoA  (cytosol)
   Genes: k141_100_5

15. Cysteine synthase  Thiosulfate, EC 2.5.1.47, 2.5.1.49, 4.2.99.8
   O-Acetyl-L-serine + Reduced thioredoxin + Thiosulfate → Acetate + L-Cysteine + H+ + Sulfite + Oxidized thioredoxin  (cytosol)
   Genes: k141_43_49

16. O-acetyl-L-serine sulfhydrylase, EC 2.5.1.47
   O-Acetyl-L-serine + Thiosulfate → Acetate + S-Sulfo-L-cysteine  (cytosol)
   Genes: k141_142_3 or k141_142_4 or k141_43_49

17. S-sulfo-L-cysteine sulfite lyase
   2 Reduced glutathione + S-Sulfo-L-cysteine → L-Cysteine + Oxidized glutathione + H+ + Sulfite  (cytosol)

Genes: k141_142_15, k141_9_29, k141_11_35, k141_43_49, k141_133_30, k141_171_21, k141_33_5, k141_200_50, k141_142_3, k141_193_52, k141_33_50, k141_142_4, k141_106_48, k141_100_5, k141_88_27

Subsystem: Cysteine Metabolism